MetaCyc:sucrose biosynthesis I (from photosynthesis) in Arabidopsis thaliana
Subsystem of Model Exported from COBRA Toolbox (emilpaulitz/PCM), a genome-scale metabolic model of Arabidopsis thaliana. It holds 7 reactions and 26 genes.

- H2O, water + Fructose 1,6-bisphosphate -> Orthophosphate + 2 H+, proton + D-Fructose 6-phosphate in the chloroplast. D-Fructose-1,6-bisphosphate 1-phosphohydrolase (EC 3.1.3.11), encoded by LOC117919547 or LOC117920933 or lcl_NC_048438.1_prot_XP_034692596.1_1295. Rhea 11064, 11065; KEGG R00762; MetaNetX MNXR147046.
- Nicotinamide adenine dinucleotide + Orthophosphate + Glyceraldehyde 3-phosphate <-> Nicotinamide adenine dinucleotide - reduced + H+, proton + 3-Phospho-D-glyceroyl phosphate in the chloroplast. D-glyceraldehyde-3-phosphate:NAD+ oxidoreductase (phosphorylating) (EC 1.2.1.12, 1.2.1.59), encoded by lcl_NC_048449.1_prot_XP_034677839.1_1821. Rhea 10300, 10301; KEGG R01061; MetaNetX MNXR191943.
- Fructose 1,6-bisphosphate <-> 4 H+, proton + Dihydroxyacetone phosphate + Glyceraldehyde 3-phosphate in the chloroplast. D-fructose-1,6-bisphosphate D-glyceraldehyde-3-phosphate-lyase (glycerone-phosphate-forming) (EC 4.1.2.13), encoded by LOC117911143 or LOC117912516 or LOC117918099 or lcl_NC_048431.1_prot_XP_034690518.1_628 or lcl_NC_048433.1_prot_XP_034681245.1_47 or lcl_NC_048434.1_prot_XP_034683009.1_1667 or lcl_NC_048434.1_prot_XP_034683010.1_1668. Rhea 14729, 14730; KEGG R01068; MetaNetX MNXR153519.
- Adenosine 5-triphosphate + 3-Phosphoglycerate <-> Adenosine 5-diphosphate + 3-Phospho-D-glyceroyl phosphate in the chloroplast. ATP:3-phospho-D-glycerate 1-phosphotransferase (EC 2.7.2.3), encoded by LOC117909066 or lcl_NC_048449.1_prot_XP_034678860.1_1794 or lcl_NC_048449.1_prot_XP_034678956.1_1792 or lcl_NC_048449.1_prot_XP_034678957.1_1793. Rhea 14801, 14802; KEGG R01512; MetaNetX MNXR191159.
- alpha-D-Glucose 6-phosphate <-> D-Fructose 6-phosphate in the chloroplast. alpha-D-Glucose 6-phosphate ketol-isomerase (EC 5.3.1.9), encoded by LOC117906609 or lcl_NC_048448.1_prot_XP_034675601.1_753. Rhea 11816, 11817; KEGG R02740; MetaNetX MNXR197739.
- UDP-Glucose + D-Fructose 6-phosphate -> Uridine diphosphate + H+, proton + Sucrose 6'-phosphate in the chloroplast. UDP-glucose:D-fructose-6-phosphate 2-alpha-D-glucosyltransferase (EC 2.4.1.14), encoded by Potri.018G124700 or Potri.018G025100 or Potri.006G064300 or Potri.017G057800 or Potri.013G095500 or Potri.001G317600. Rhea 22172, 22173; KEGG R00766; MetaNetX MNXR152236. Evidence and GPR from Uniprot or BRENDA
- H2O, water + Sucrose 6'-phosphate -> Orthophosphate + 2 H+, proton + Sucrose in the chloroplast. sucrose-6F-phosphate phosphohydrolase (EC 3.1.3.24), encoded by Potri.006G199800 or Potri.008G013300 or Potri.016G066100. Rhea 19289, 19290; KEGG R00805; MetaNetX MNXR146446. Evidence and GPR from Uniprot or BRENDA